Cardiolipin Biosynthesis CL(i-12:0/14:0/i-16:0/25:0) (SMP0231179)

Organism: Homo sapiens
Category: Metabolite Pathway / Metabolic

Summary
Cardiolipin (CL) is an important component of the inner mitochondrial membrane where it constitutes about 20% of the total lipid composition. It is essential for the optimal function of numerous enzymes that are involved in mitochondrial energy metabolism (Wikipedia). Cardiolipin biosynthesis occurs mainly in the mitochondria, but there also exists an alternative synthesis route for CDP-diacylglycerol that takes place in the endoplasmic reticulum. This second route may supplement this pathway. All membrane-localized enzymes are coloured dark green in the image. First, dihydroxyacetone phosphate (or glycerone phosphate) from glycolysis is used by the cytosolic enzyme glycerol-3-phosphate dehydrogenase [NAD(+)] to synthesize sn-glycerol 3-phosphate. Second, the mitochondrial outer membrane enzyme glycerol-3-phosphate acyltransferase esterifies an acyl-group to the sn-1 position of sn-glycerol 3-phosphate to form 1-acyl-sn-glycerol 3-phosphate (lysophosphatidic acid or LPA). Third, the enzyme 1-acyl-sn-glycerol-3-phosphate acyltransferase converts LPA into phosphatidic acid (PA or 1,2-diacyl-sn-glycerol 3-phosphate) by esterifying an acyl-group to the sn-2 position of the glycerol backbone. PA is then transferred to the inner mitochondrial membrane to continue cardiolipin synthesis. Fourth, magnesium-dependent phosphatidate cytidylyltransferase catalyzes the conversion of PA into CDP-diacylglycerol. Fifth, CDP-diacylglycerol--glycerol-3-phosphate 3-phosphatidyltransferase synthesizes phosphatidylglycerophosphate (PGP). Sixth, phosphatidylglycerophosphatase and protein-tyrosine phosphatase dephosphorylates PGP to form phosphatidylglycerol (PG). Last, cardiolipin synthase catalyzes the synthesis of cardiolipin by transferring a phosphatidyl group from a second CDP-diacylglycerol to PG. It requires a divalent metal cation cofactor.

Proteins
Glycerol-3-phosphate dehydrogenase [NAD(+)], cytoplasmic (GPD1, P21695); 1-Acyl-sn-glycerol-3-phosphate acyltransferase epsilon (AGPAT5, Q9NUQ2); Phosphatidate cytidylyltransferase 2 (CDS2, O95674); CDP-diacylglycerol--glycerol-3-phosphate 3-phosphatidyltransferase, mitochondrial (PGS1, Q32NB8); Phosphatidylglycerophosphatase and protein-tyrosine phosphatase 1 (PTPMT1, Q8WUK0); Cardiolipin synthase (CRLS1, Q9UJA2)

Metabolites
Cytidine monophosphate; Cytidine triphosphate; Dihydroxyacetone phosphate; Glycerol 3-phosphate; Isododecanoyl-CoA; LysoPA(i-12:0/0:0); NAD; NADH; PG(16:0/16:0); Tetradecanoyl-CoA 

Reactions among these elements
1. Dihydroxyacetone phosphate + NADH => Glycerol 3-phosphate + NAD; enzyme: Glycerol-3-phosphate dehydrogenase [NAD(+)], cytoplasmic (GPD1)
2. Isododecanoyl-CoA + Glycerol 3-phosphate => Coenzyme A + LysoPA(i-12:0/0:0); enzyme: Glycerol-3-phosphate acyltransferase (GPAM)

References
PMID 16678169, PMID 21173190, PMID 22409430, PMID 18238778, PMID 16460752, PMID 24549054, PMID 7772607, PMID 14702039, PMID 17974005